Lactobacillus plantarum strain Nizo3892 (Tjmoutinho/Lactobacillus): Pyruvate metabolism
Organism: Lactiplantibacillus plantarum
9 reactions and 21 genes.
The model file names no subsystems; reactions are grouped by the subsystem or pathway that their identifiers have in BiGG, VMH, KEGG or MetaCyc, so a group may be only a fragment of its pathway.

1. (R)-Lactate:ferricytochrome-c 2-oxidoreductase (rxn00146_c), EC 1.1.2.4
   2 Cytochrome c3+ + D-Lactate <-> Pyruvate + 2 H+ + 2 Cytochrome c2+  (cytosol)
   Genes: 1590_._225_._peg_._2945 or 1590_._225_._peg_._2946 or 1590_._225_._peg_._665

2. Pyruvate:oxygen 2-oxidoreductase (phosphorylating) (rxn00152_c), EC 1.2.3.3
   O2 + Phosphate + Pyruvate + H+ -> CO2 + H2O2 + Acetylphosphate  (cytosol)
   Genes: 1590_._225_._peg_._1019 or 1590_._225_._peg_._1021 or 1590_._225_._peg_._1744 or 1590_._225_._peg_._2924 or 1590_._225_._peg_._2926

3. ATP:pyruvate,water phosphotransferase (rxn00147_c), EC 2.7.9.2
   H2O + ATP + Pyruvate -> Phosphate + AMP + Phosphoenolpyruvate + 3 H+  (cytosol)
   Genes: 1590_._225_._peg_._563

4. (R)-Lactate:NAD+ oxidoreductase (rxn00500_c), EC 1.1.1.28
   NAD + D-Lactate <-> NADH + Pyruvate + H+  (cytosol)
   Genes: (1590_._225_._peg_._2945 or 1590_._225_._peg_._2946 or 1590_._225_._peg_._665) or (1590_._225_._peg_._2945 or 1590_._225_._peg_._2946 or 1590_._225_._peg_._665)

5. (S)-Lactate:ferricytochrome-c 2-oxidoreductase (rxn00145_c), EC 1.1.2.3
   2 Cytochrome c3+ + L-Lactate <-> Pyruvate + 2 H+ + 2 Cytochrome c2+  (cytosol)
   Genes: 1590_._225_._peg_._1430 or 1590_._225_._peg_._1558 or 1590_._225_._peg_._1969 or 1590_._225_._peg_._3119 or 1590_._225_._peg_._3222

6. Acetyl-CoA:formate C-acetyltransferase (rxn00157_c), EC 2.3.1.54
   Acetyl-CoA + Formate <-> CoA + Pyruvate  (cytosol)
   Genes: (1590_._225_._peg_._1769 or 1590_._225_._peg_._2736) or (1590_._225_._peg_._1771 or 1590_._225_._peg_._2737)

7. oxaloacetate carboxy-lyase (pyruvate-forming) (rxn00162_c), EC 1.1.1.38, 1.1.1.40, 4.1.1.112
   Oxaloacetate + H+ -> CO2 + Pyruvate  (cytosol)
   Genes: 1590_._225_._peg_._404

8. (S)-malate:NAD+ oxidoreductase (decarboxylating) (rxn00159_c), EC 1.1.1.38, 1.1.1.39
   NAD + L-Malate -> NADH + CO2 + Pyruvate  (cytosol)
   Genes: 1590_._225_._peg_._3202

9. (S)-Malate:NADP+ oxidoreductase(oxaloacetate-decarboxylating) (rxn00161_c), EC 1.1.1.40
   NADP + L-Malate -> NADPH + CO2 + Pyruvate  (cytosol)
   Genes: 1590_._225_._peg_._3219